A KEGG organism pathway
Organism: Bacillus velezensis YAU B9601-Y2 (Prokaryotes > Bacteria > Bacilli > Bacillus)
Projected from a reference pathway through KEGG orthologs, so not all of it need apply to this organism.

Reaction sequence 1:
1. Pyruvate => (S)-2-Acetolactate. (S)-2-Acetolactate + CO2 <=> 2 Pyruvate (R00226, EC 2.2.1.6). Catalysed by acetolactate synthase I/II/III large subunit: ilvB (MUS_3097), alsS (MUS_3952); acetolactate synthase I/III small subunit: ilvH (MUS_3096).
2. (S)-2-Acetolactate <=> 3-Hydroxy-3-methyl-2-oxobutanoic acid (R05071, EC 1.1.1.86). Catalysed by ketol-acid reductoisomerase: ilvC (MUS_3095).
3. 3-Hydroxy-3-methyl-2-oxobutanoic acid => (R)-2,3-Dihydroxy-3-methylbutanoate. (R)-2,3-Dihydroxy-3-methylbutanoate + NADP+ <=> 3-Hydroxy-3-methyl-2-oxobutanoic acid + NADPH + H+ (R04440, EC 1.1.1.86). Catalysed by ketol-acid reductoisomerase: ilvC.
- Alternative to steps 2-3: (S)-2-Acetolactate => (R)-2,3-Dihydroxy-3-methylbutanoate. (R)-2,3-Dihydroxy-3-methylbutanoate + NADP+ <=> (S)-2-Acetolactate + NADPH + H+ (R04439, EC 1.1.1.86). Catalysed by ketol-acid reductoisomerase: ilvC.
4. (R)-2,3-Dihydroxy-3-methylbutanoate => 3-Methyl-2-oxobutanoic acid. (R)-2,3-Dihydroxy-3-methylbutanoate <=> 3-Methyl-2-oxobutanoic acid + H2O (R04441, EC 4.2.1.9). Catalysed by dihydroxy-acid dehydratase: ilvD (MUS_2362).
5. 3-Methyl-2-oxobutanoic acid <=> L-Valine. L-Valine + 2-Oxoglutarate <=> 3-Methyl-2-oxobutanoic acid + L-Glutamate (R01214, EC 2.6.1.42). Catalysed by branched-chain amino acid aminotransferase: ybgE (MUS_0235), ywaA (MUS_4248).
6. New starting compound: 2-Oxobutanoate => (S)-2-Aceto-2-hydroxybutanoate. Pyruvate + 2-Oxobutanoate <=> (S)-2-Aceto-2-hydroxybutanoate + CO2 (R08648, EC 2.2.1.6). Catalysed by acetolactate synthase I/II/III large subunit: ilvB, alsS; acetolactate synthase I/III small subunit: ilvH.
7. (S)-2-Aceto-2-hydroxybutanoate <=> (R)-3-Hydroxy-3-methyl-2-oxopentanoate (R05069, EC 1.1.1.86). Catalysed by ketol-acid reductoisomerase: ilvC.
8. (R)-3-Hydroxy-3-methyl-2-oxopentanoate => (R)-2,3-Dihydroxy-3-methylpentanoate. (R)-2,3-Dihydroxy-3-methylpentanoate + NADP+ <=> (R)-3-Hydroxy-3-methyl-2-oxopentanoate + NADPH + H+ (R05068, EC 1.1.1.86). Catalysed by ketol-acid reductoisomerase: ilvC.
9. (R)-2,3-Dihydroxy-3-methylpentanoate => (S)-3-Methyl-2-oxopentanoic acid. (R)-2,3-Dihydroxy-3-methylpentanoate <=> (S)-3-Methyl-2-oxopentanoic acid + H2O (R05070, EC 4.2.1.9). Catalysed by dihydroxy-acid dehydratase: ilvD.
10. (S)-3-Methyl-2-oxopentanoic acid <=> L-Isoleucine. L-Isoleucine + 2-Oxoglutarate <=> (S)-3-Methyl-2-oxopentanoic acid + L-Glutamate (R02199, EC 2.6.1.42). Catalysed by branched-chain amino acid aminotransferase: ybgE, ywaA.

Reaction sequence 2:
1. Oxaloacetate + Acetyl-CoA => Citrate. Citrate + CoA <=> Acetyl-CoA + H2O + Oxaloacetate (R00351, EC 2.3.3.1, 2.3.3.5). Catalysed by citrate synthase: citA (MUS_0983), mmgD (MUS_2704), citZ (MUS_3190).
2. Citrate => Isocitrate. Citrate <=> cis-Aconitate + H2O (R01325, EC 4.2.1.3). Catalysed by aconitate hydratase: citB (MUS_2130). Then: Isocitrate <=> cis-Aconitate + H2O (R01900, EC 4.2.1.3). Catalysed by aconitate hydratase: citB. Alternatively: Citrate <=> Isocitrate (R01324, EC 4.2.1.3). Catalysed by aconitate hydratase: citB.
3. Isocitrate => 2-Oxoglutarate. Isocitrate + NADP+ <=> Oxalosuccinate + NADPH + H+ (R01899, EC 1.1.1.42). Catalysed by isocitrate dehydrogenase: icd (MUS_3189). Then: Oxalosuccinate <=> 2-Oxoglutarate + CO2 (R00268, EC 1.1.1.42). Catalysed by isocitrate dehydrogenase: icd. Alternatively: Isocitrate + NADP+ <=> 2-Oxoglutarate + CO2 + NADPH + H+ (R00267, EC 1.1.1.42). Catalysed by isocitrate dehydrogenase: icd.

Reaction sequence 3:
1. L-Glutamate => N-Acetyl-L-glutamate. Acetyl-CoA + L-Glutamate <=> CoA + N-Acetyl-L-glutamate (R00259, EC 2.3.1.1). Catalysed by glutamate N-acetyltransferase / amino-acid N-acetyltransferase: argJ (MUS_1160).
2. N-Acetyl-L-glutamate => N-Acetyl-L-glutamate 5-phosphate. ATP + N-Acetyl-L-glutamate <=> ADP + N-Acetyl-L-glutamate 5-phosphate (R02649, EC 2.7.2.8). Catalysed by acetylglutamate kinase: argB (MUS_1161).
3. N-Acetyl-L-glutamate 5-phosphate => N-Acetyl-L-glutamate 5-semialdehyde. N-Acetyl-L-glutamate 5-semialdehyde + Orthophosphate + NADP+ <=> N-Acetyl-L-glutamate 5-phosphate + NADPH + H+ (R03443, EC 1.2.1.38). Catalysed by N-acetyl-gamma-glutamyl-phosphate reductase: argC (MUS_1159).
4. N-Acetyl-L-glutamate 5-semialdehyde => N-Acetylornithine. N-Acetylornithine + 2-Oxoglutarate <=> N-Acetyl-L-glutamate 5-semialdehyde + L-Glutamate (R02283, EC 2.6.1.11). Catalysed by acetylornithine/N-succinyldiaminopimelate aminotransferase: argD (MUS_1162).
5. N-Acetylornithine => L-Ornithine. N-Acetylornithine + H2O <=> Acetate + L-Ornithine (R00669, EC 3.5.1.16). Catalysed by acetylornithine deacetylase: yodQ (MUS_2332). Alternatively: N-Acetylornithine + L-Glutamate <=> L-Ornithine + N-Acetyl-L-glutamate (R02282, EC 2.3.1.35). Catalysed by glutamate N-acetyltransferase / amino-acid N-acetyltransferase: argJ.

Reaction sequence 4:
1. 3-Methyl-2-oxobutanoic acid + Acetyl-CoA => alpha-Isopropylmalate. alpha-Isopropylmalate + CoA <=> Acetyl-CoA + 3-Methyl-2-oxobutanoic acid + H2O (R01213, EC 2.3.3.13). Catalysed by 2-isopropylmalate synthase: leuA (MUS_3094).
2. alpha-Isopropylmalate => (2R,3S)-3-Isopropylmalate. alpha-Isopropylmalate <=> 2-Isopropylmaleate + H2O (R03968, EC 4.2.1.33). Catalysed by 3-isopropylmalate/(R)-2-methylmalate dehydratase large subunit: leuC (MUS_3092); 3-isopropylmalate/(R)-2-methylmalate dehydratase small subunit: leuD (MUS_3091). Then: (2R,3S)-3-Isopropylmalate <=> 2-Isopropylmaleate + H2O (R04001, EC 4.2.1.33). Catalysed by 3-isopropylmalate/(R)-2-methylmalate dehydratase large subunit: leuC; 3-isopropylmalate/(R)-2-methylmalate dehydratase small subunit: leuD.
3. (2R,3S)-3-Isopropylmalate => 4-Methyl-2-oxopentanoate. (2R,3S)-3-Isopropylmalate + NAD+ <=> (2S)-2-Isopropyl-3-oxosuccinate + NADH + H+ (R04426, EC 1.1.1.85). Catalysed by 3-isopropylmalate dehydrogenase: leuB (MUS_3093). Then: 4-Methyl-2-oxopentanoate + CO2 <=> (2S)-2-Isopropyl-3-oxosuccinate (R01652). Non-enzymatic.

Reaction sequence 5 (genes listed for only part of it):
1. Pyruvate => (R)-2-Methylmalate. Reaction R07399. No gene is listed for this step.
2. (R)-2-Methylmalate => 2-Methylmaleate. (R)-2-Methylmalate <=> 2-Methylmaleate + H2O (R03896, EC 4.2.1.35). Catalysed by 3-isopropylmalate/(R)-2-methylmalate dehydratase large subunit: leuC; 3-isopropylmalate/(R)-2-methylmalate dehydratase small subunit: leuD.
3. 2-Methylmaleate => D-erythro-3-Methylmalate. 2-Methylmaleate + H2O <=> D-erythro-3-Methylmalate (R03898, EC 4.2.1.35). Catalysed by 3-isopropylmalate/(R)-2-methylmalate dehydratase large subunit: leuC; 3-isopropylmalate/(R)-2-methylmalate dehydratase small subunit: leuD.
4. D-erythro-3-Methylmalate => 2-Oxobutanoate. 2-Oxobutanoate + CO2 + NADH + H+ <=> D-erythro-3-Methylmalate + NAD+ (R00994, EC 1.1.1.85). Catalysed by 3-isopropylmalate dehydrogenase: leuB.

Further reactions:
- L-Aspartate => 4-Phospho-L-aspartate. ATP + L-Aspartate <=> ADP + 4-Phospho-L-aspartate (R00480, EC 2.7.2.4). Catalysed by aspartate kinase: yclM (MUS_0366), dapG (MUS_1830), lysC (MUS_3120).
- 4-Phospho-L-aspartate => L-Aspartate 4-semialdehyde. L-Aspartate 4-semialdehyde + Orthophosphate + NADP+ <=> 4-Phospho-L-aspartate + NADPH + H+ (R02291, EC 1.2.1.11). Catalysed by aspartate-semialdehyde dehydrogenase: asd (MUS_1829).
- Links 2-Oxoglutarate + L-Phenylalanine and L-Glutamate + Phenylpyruvate. L-Phenylalanine + 2-Oxoglutarate <=> Phenylpyruvate + L-Glutamate (R00694, EC 2.6.1.1). Catalysed by aspartate aminotransferase: aspB (MUS_0648), aspB1 (MUS_2481); aspartate aminotransferase: yhdR (MUS_0994).
- Links 2-Oxoglutarate + L-Tyrosine and L-Glutamate + 3-(4-Hydroxyphenyl)pyruvate. L-Tyrosine + 2-Oxoglutarate <=> 3-(4-Hydroxyphenyl)pyruvate + L-Glutamate (R00734, EC 2.6.1.1). Catalysed by aspartate aminotransferase: aspB, aspB1; aspartate aminotransferase: yhdR.
- 2-Oxoglutarate => Succinyl-CoA. 2-Oxoglutarate + CoA + NAD+ <=> Succinyl-CoA + CO2 + NADH + H+ (R08549, EC 1.2.1.105). Catalysed by 2-oxoglutarate dehydrogenase E1 component: odhA (MUS_2287); dihydrolipoyl dehydrogenase: acoL (MUS_0838), pdhD (MUS_1556), bfmBC (MUS_2696); 2-oxoglutarate dehydrogenase E2 component (dihydrolipoamide succinyltransferase): odhB (MUS_2286).
- 2-Oxoadipate => Glutaryl-CoA. 2-Oxoadipate + CoA + NAD+ <=> Glutaryl-CoA + CO2 + NADH + H+ (R01933, EC 1.2.1.-). Catalysed by dihydrolipoyl dehydrogenase: acoL, pdhD, bfmBC; 2-oxoglutarate dehydrogenase E2 component (dihydrolipoamide succinyltransferase): odhB.
- 2-Oxoadipate <=> L-2-Aminoadipate. L-2-Aminoadipate + 2-Oxoglutarate <=> 2-Oxoadipate + L-Glutamate (R01939, EC 2.6.1.39). Catalysed by 2-aminoadipate transaminase: MUS_3744.
- Pyruvate => Acetyl-CoA. Pyruvate + CoA + NAD+ <=> Acetyl-CoA + CO2 + NADH + H+ (R00209, EC 1.2.1.104). Catalysed by pyruvate dehydrogenase E1 component subunit alpha: pdhA (MUS_1553); pyruvate dehydrogenase E1 component subunit beta: pdhB (MUS_1554); dihydrolipoyl dehydrogenase: acoL, pdhD, bfmBC; pyruvate dehydrogenase E2 component (dihydrolipoyllysine-residue acetyltransferase): acoC (MUS_0837), pdhC (MUS_1555).
- (S)-2-Acetolactate => (R)-Acetoin. (S)-2-Acetolactate <=> (R)-Acetoin + CO2 (R02948, EC 4.1.1.5). Catalysed by acetolactate decarboxylase: alsD (MUS_3951).
- 3-Methyl-2-oxobutanoic acid => 2-Methylpropanoyl-CoA. 3-Methyl-2-oxobutanoic acid + CoA + NAD+ <=> 2-Methylpropanoyl-CoA + CO2 + NADH + H+ (R01210, EC 1.2.1.25). Catalysed by 2-oxoisovalerate dehydrogenase E1 component subunit alpha: bkdAA (MUS_2695); 2-oxoisovalerate dehydrogenase E1 component subunit beta: bkdAB (MUS_2694); dihydrolipoyl dehydrogenase: acoL, pdhD, bfmBC; 2-oxoisovalerate dehydrogenase E2 component (dihydrolipoyl transacylase): bkdB (MUS_2693).
- 2-Oxobutanoate <=> (S)-2-Aminobutanoate. (S)-2-Aminobutanoate + 2-Oxoglutarate <=> 2-Oxobutanoate + L-Glutamate (R10991, EC 2.6.1.42). Catalysed by branched-chain amino acid aminotransferase: ybgE, ywaA.
- (S)-3-Methyl-2-oxopentanoic acid => (S)-2-Methylbutanoyl-CoA. (S)-3-Methyl-2-oxopentanoic acid + CoA + NAD+ <=> (S)-2-Methylbutanoyl-CoA + CO2 + NADH + H+ (R03171, EC 1.2.1.25). Catalysed by 2-oxoisovalerate dehydrogenase E1 component subunit alpha: bkdAA; 2-oxoisovalerate dehydrogenase E1 component subunit beta: bkdAB; dihydrolipoyl dehydrogenase: acoL, pdhD, bfmBC; 2-oxoisovalerate dehydrogenase E2 component (dihydrolipoyl transacylase): bkdB.
- Oxaloacetate <=> L-Aspartate. L-Aspartate + 2-Oxoglutarate <=> Oxaloacetate + L-Glutamate (R00355, EC 2.6.1.1). Catalysed by aspartate aminotransferase: aspB, aspB1; aspartate aminotransferase: yhdR.
- alpha-Isopropylmalate => (2R,3S)-3-Isopropylmalate. (2R,3S)-3-Isopropylmalate <=> alpha-Isopropylmalate (R10170, EC 4.2.1.33). Catalysed by 3-isopropylmalate/(R)-2-methylmalate dehydratase large subunit: leuC; 3-isopropylmalate/(R)-2-methylmalate dehydratase small subunit: leuD.
- (2R,3S)-3-Isopropylmalate => 4-Methyl-2-oxopentanoate. (2R,3S)-3-Isopropylmalate + NAD+ <=> 4-Methyl-2-oxopentanoate + CO2 + NADH + H+ (R10052, EC 1.1.1.85). Catalysed by 3-isopropylmalate dehydrogenase: leuB.
- 4-Methyl-2-oxopentanoate <=> L-Leucine. L-Leucine + 2-Oxoglutarate <=> 4-Methyl-2-oxopentanoate + L-Glutamate (R01090, EC 2.6.1.42). Catalysed by branched-chain amino acid aminotransferase: ybgE, ywaA.
- 4-Methyl-2-oxopentanoate => 3-Methylbutanoyl-CoA. 4-Methyl-2-oxopentanoate + CoA + NAD+ <=> 3-Methylbutanoyl-CoA + CO2 + NADH + H+ (R01651, EC 1.2.1.25). Catalysed by 2-oxoisovalerate dehydrogenase E1 component subunit alpha: bkdAA; 2-oxoisovalerate dehydrogenase E1 component subunit beta: bkdAB; dihydrolipoyl dehydrogenase: acoL, pdhD, bfmBC; 2-oxoisovalerate dehydrogenase E2 component (dihydrolipoyl transacylase): bkdB.
- L-Alanine <=> Pyruvate. L-Alanine + Glyoxylate <=> Pyruvate + Glycine (R00369, EC 2.6.1.-). Catalysed by 2-aminoadipate transaminase: MUS_3744.
- 2-(2'-Methylthio)ethylmalic acid <=> 3-(2'-Methylthio)ethylmalic acid (R08620, EC 4.2.1.170). Catalysed by 3-isopropylmalate/(R)-2-methylmalate dehydratase large subunit: leuC.
- Links 2-Oxo-5-methylthiopentanoic acid and Homomethionine. 2-Oxo-5-methylthiopentanoic acid + L-Amino acid <=> Homomethionine + 2-Oxo acid (R08622, EC 2.6.1.-). Catalysed by branched-chain amino acid aminotransferase: ybgE, ywaA.
- 2-(3'-Methylthio)propylmalic acid <=> 3-(3'-Methylthio)propylmalic acid (R08624, EC 4.2.1.170). Catalysed by 3-isopropylmalate/(R)-2-methylmalate dehydratase large subunit: leuC.
- Links 2-Oxo-6-methylthiohexanoic acid and Dihomomethionine. 2-Oxo-6-methylthiohexanoic acid + L-Amino acid <=> Dihomomethionine + 2-Oxo acid (R08626, EC 2.6.1.-). Catalysed by branched-chain amino acid aminotransferase: ybgE, ywaA.
- 2-(4'-Methylthio)butylmalic acid <=> 3-(4'-Methylthio)butylmalic acid (R08628, EC 4.2.1.170). Catalysed by 3-isopropylmalate/(R)-2-methylmalate dehydratase large subunit: leuC.
- 2-(5'-Methylthio)pentylmalic acid <=> 3-(5'-Methylthio)pentylmalic acid (R08634, EC 4.2.1.170). Catalysed by 3-isopropylmalate/(R)-2-methylmalate dehydratase large subunit: leuC.
- 2-(6'-Methylthio)hexylmalic acid <=> 3-(6'-Methylthio)hexylmalic acid (R08641, EC 4.2.1.170). Catalysed by 3-isopropylmalate/(R)-2-methylmalate dehydratase large subunit: leuC.
- 2-(7'-Methylthio)heptylmalic acid <=> 3-(7'-Methylthio)heptylmalic acid (R08645, EC 4.2.1.170). Catalysed by 3-isopropylmalate/(R)-2-methylmalate dehydratase large subunit: leuC.

This pathway is 2-Oxocarboxylic acid metabolism - Bacillus velezensis YAU B9601-Y2.
KEGG pathway bqy01210
Class: Pathway map

Modules complete in this genome:
- Valine/isoleucine biosynthesis, pyruvate => valine / 2-oxobutanoate => isoleucine (M00019)
- Ornithine biosynthesis, glutamate => ornithine (M00028)
- Citrate cycle, first carbon oxidation, oxaloacetate => 2-oxoglutarate (M00010)
- Citrate cycle, second carbon oxidation, 2-oxoglutarate => oxaloacetate (M00011)
- Leucine biosynthesis, 2-oxoisovalerate => 2-oxoisocaproate (M00432)
- Pyruvate oxidation, pyruvate => acetyl-CoA (M00307)
